# Lysine degradation - Lysinibacillus sp. RS11
KEGG pathway lyr00310
Organism: Lysinibacillus sp. RS11 (Prokaryotes > Bacteria > Bacilli > Lysinibacillus)
Projected from a reference pathway through KEGG orthologs, so not all of it need apply to this organism.
Only part of this genome's gene assignments is listed here.
Class: Metabolism > Amino acid metabolism

Reactions:
* [Dihydrolipoyllysine-residue succinyltransferase] S-glutaryldihydrolipoyllysine => Glutaryl-CoA. Glutaryl-CoA + Enzyme N6-(dihydrolipoyl)lysine <=> CoA + [Dihydrolipoyllysine-residue succinyltransferase] S-glutaryldihydrolipoyllysine (R02571, EC 2.3.1.61). Catalysed by 2-oxoglutarate dehydrogenase E2 component (dihydrolipoamide succinyltransferase): odhB (AB9L17_11980).
* Enzyme N6-(dihydrolipoyl)lysine => Enzyme N6-(lipoyl)lysine. Enzyme N6-(dihydrolipoyl)lysine + NAD+ <=> Enzyme N6-(lipoyl)lysine + NADH + H+ (R07618, EC 1.8.1.4). Catalysed by dihydrolipoyl dehydrogenase: lpdA (AB9L17_04370), lpdA (AB9L17_04755), lpdA (AB9L17_15150).
* D-Lysine <=> 6-Amino-2-oxohexanoate. D-Lysine + 2-Oxo acid <=> 6-Amino-2-oxohexanoate + D-Amino acid (R02851, EC 2.6.1.21). Catalysed by D-alanine transaminase: dat (AB9L17_19175).
